bin_38 (hariszaf/microbetag), a genome-scale metabolic model of an organism or community that the file does not name: subsystems with one or two reactions
The model file names no subsystems; reactions are grouped by the subsystem or pathway that their identifiers have in BiGG, VMH, KEGG or MetaCyc, so a group may be only a fragment of its pathway.

Alternate Carbon and Nitrogen source, Dipeptide Metabolism
- 5-Amino-2-oxopentanoate ⇌ 1-Pyrroline-2-carboxylate + H2O + H+ in the cytosol. 1 Pyrroline 2 carboxylate cyclation, spontaneous (no gene).
- Glycylglycine + H2O → 2 Glycine in the cytosol. Hydrolysis of glycylycine for uptake, encoded by bin_38_peg_2749.

Ubiquinone and other terpenoid-quinone biosynthesis
- 2-Oxoglutarate + H+ + Isochorismate ⇌ 2-Succinyl-6-hydroxy-2,4-cyclohexadiene-1-carboxylate + CO2 + Pyruvate in the cytosol. 2 succinyl 6 hydroxy 2 4 cyclohexadiene 1 carboxylate synthase (EC 2.2.1.9, 2.5.1.64, 4.1.1.71, 4.1.3.-, 4.2.99.20), no gene assigned.

Cofactor and Prosthetic Group Biosynthesis, Thiamine Metabolism
- 4-Hydroxy-benzyl alcohol + NAD+ ⇌ 4-Hydroxybenzaldehyde + H+ + NADH in the cytosol. 4 hydroxy benzyl alcohol dehydrogenase, no gene assigned.

Glyoxylate Metabolism
- L 4 Hydroxyglutamate semialdehyde + H2O + NAD+ ⇌ L erythro 4 Hydroxyglutamate + 2 H+ + NADH in the cytosol. 4HGLSD (EC 1.2.1.88), no gene assigned.

Alanine, aspartate and glutamate metabolism
- 4-Aminobutanoate + Pyruvate → L-Alanine + Succinic semialdehyde in the cytosol. A4PA, no gene assigned.

Energy Production and Conversion
- H+ + Pyruvate + Thiamine diphosphate → CO2 + Hydroxy ethyl Thiamin diphosphate in the cytosol. Acetolactate synthase (EC 2.2.1.6), encoded by bin_38_peg_1044.

Purine synthesis
- Adenosine + GTP → AMP + GDP + H+ in the cytosol. Adenosine kinase, encoded by bin_38_peg_2423.
- Adenosine + DGTP → AMP + DGDP + H+ in the cytosol. Adenosine kinase, encoded by bin_38_peg_2423.

Coenzymes and prosthetic groups
- 5-amino-1-(5-phospho-D-ribosyl)imidazole + H2O → 4-Amino-5-hydroxymethyl-2-methylpyrimidine + Glycolaldehyde + 0.5 O2 + Phosphate in the cytosol. 4 amino 5 hydroxymethyl 2 methylpyrimidine synthetase, encoded by bin_38_peg_551.

TCA cycle
- Dihydrolipoamide + NAD+ → H+ + Lipoamide + NADH in the cytosol. Pyruvate dehydrogenase (dihydrolipoamide dehydrogenase) reversible (EC 1.8.1.4), encoded by bin_38_peg_2630.
- 2-Oxoglutarate + H+ + Lipoamide ⇌ CO2 + S Succinyldihydrolipoamide in the cytosol. Oxoglutarate dehydrogenase (lipoamide) (EC 1.2.4.2), encoded by bin_38_peg_2632.

Stickland Reaction
- 2-Oxoglutarate + D-Alanine ⇌ D-Glutamate + Pyruvate in the cytosol. D-alanine transaminase (EC 2.6.1.21), encoded by bin_38_peg_1905.
- (S)-3-Methyl-2-oxopentanoate + CoA + 4 H+ + NAD+ → CO2 + 2-methylbutanoyl-CoA + NADH in the cytosol. OIVD2E, no gene assigned.

Glycerolipid metabolism
- D-Glyceraldehyde + H+ + NADPH ⇌ Glycerol + NADP+ in the cytosol. Alcohol dehydrogenase  glycerol  NADP (EC 1.1.1.2, 1.1.1.21, 1.1.1.372, 1.1.1.72), encoded by bin_38_peg_978.

Tryptophan metabolism
- H2O + Indole 3 acetaldehyde + NAD+ → 2 H+ + Indole 3 acetate + NADH in the cytosol. Aldehyde dehydrogenase (indole-3-acetaldehyde, NAD) (EC 1.2.1.3), encoded by bin_38_peg_2234.
- 2 Oxoadipate + CoA + NAD+ → CO2 + Glutaryl-CoA mitochondria + NADH in the cytosol. ODH2E, encoded by bin_38_peg_2632.

Carbohydrates and related molecules
- H2O + NAD+ + Propanal → 2 H+ + NADH + Propionate (n-C3:0) in the cytosol. Aldehyde dehydrogenase  propanal  NAD, no gene assigned.
- Dextrin + 2 H2O → 2 D-Glucose in the cytosol. Maltodextrin glucosidase  dextrin, encoded by bin_38_peg_493.

Carbohydrate Metabolism
- N-Acetyl-D-mannosamine + ATP → N-Acetyl-D-mannosamine 6-phosphate + ADP + H+ in the cytosol. N-acetyl-D-mannosamine kinase, encoded by bin_38_peg_2070.

Ubiquinone Biosynthesis
- 2-Demethylmenaquinone 8 + S-Adenosyl-L-methionine + H+ → S-Adenosyl-L-homocysteine + Menaquinol 8 in the cytosol. S-adenosylmethione:2-demthylmenaquinone methyltransferase (menaquinone 8), encoded by bin_38_peg_2417.

Propanoate metabolism
- ATP + Propionate (n-C3:0) ⇌ Propionyladenylate + Diphosphate in the cytosol. APAT_1, encoded by bin_38_peg_1368.
- CoA + Propionyladenylate ⇌ AMP + Propanoyl-CoA in the cytosol. PACPT_1, encoded by bin_38_peg_1368.

Cofactor and Prosthetic Group Biosynthesis, Pantothenate and CoA Biosynthesis
- ATP + H+ + Pantetheine 4'-phosphate → Dephospho-CoA + Diphosphate in the cytosol. ATP:pantetheine-4'-phosphate adenylyltransferase (EC 2.7.7.3), encoded by bin_38_peg_7.

Sulfur metabolism
- Adenosine 5'-phosphosulfate + Reduced thioredoxin → AMP + 2 H+ + Sulfite + Oxidized thioredoxin in the cytosol. Adenosine 5'-phosphosulfate reductase; (EC 1.8.4.10), encoded by bin_38_peg_1920 or bin_38_peg_2524 or bin_38_peg_962.

Methionine Salvage
- 2,3-diketo-5-methylthio-1-phosphopentane + H2O → 1,2-Dihydroxy-5-(methylthio)pent-1-en-3-one + Phosphate in the cytosol. Enolase-phosphatase E1 (EC 3.1.3.77), encoded by bin_38_peg_2202.
- 1,2-Dihydroxy-5-(methylthio)pent-1-en-3-one + O2 → 2-keto-4-methylthiobutyrate + Formate + 2 H+ in the cytosol. 1;2-dihydroxy-3-keto-5-methylthiopentene dioxygenase (EC 1.13.11.54), no gene assigned.

Lipid Metabolism
- 3-Methyl-2-oxobutanoate + Lipoamide → S-(2-Methylpropanoyl)-dihydrolipoamide + CO2 in the cytosol. BKDA2, encoded by bin_38_peg_1044.
- S-(2-Methylpropanoyl)-dihydrolipoamide + CoA + H+ ⇌ Dihydrolipoamide + Isobutyryl-CoA in the cytosol. BKDC, no gene assigned.

ROS Detoxification
- 2 Hydrogen peroxide → 2 H2O + O2 in the cytosol. Catalase (EC 1.11.1.21, 1.11.1.6), encoded by bin_38_peg_394.
- 2 H+ + 2 Superoxide anion → Hydrogen peroxide + O2 in the cytosol. Superoxide dismutase (EC 1.15.1.1), encoded by bin_38_peg_248 or bin_38_peg_2961.

Carbon metabolism
- Carbon monoxide + 2 Oxidized ferredoxin + H2O ⇌ CO2 + 2 Reduced ferredoxin + 2 H+ in the cytosol. MNXR26399, no gene assigned.

Galactose metabolism
- CTP + D-Tagatose 6-phosphate → CDP + H+ + D-Tagatose 1,6-biphosphate in the cytosol. CT6PT, encoded by bin_38_peg_560.
- D-Tagatose 6-phosphate + UTP → H+ + D-Tagatose 1,6-biphosphate + UDP in the cytosol. UT6PT, encoded by bin_38_peg_560.

Sulfite metabolism
- Hydrogen cyanide + Thiosulfate → H+ + Sulfite + Thiocyanate in the cytosol. Cyanide sulfurtransferase (EC 2.8.1.1), encoded by bin_38_peg_2544.

Pyrimidine metabolism
- DCMP + H2O + H+ → DUMP + Ammonium in the cytosol. DCMP deaminase (EC 3.5.4.12), encoded by bin_38_peg_2872.
- CTP + H2O + H+ → Ammonium + UTP in the cytosol. DCTP deaminase (EC 3.5.4.13), encoded by bin_38_peg_2479.

Transport of unknown mechanism
- 2,3-Dihydroxybenzoate [cytosol] + H+ [cytosol] → 2,3-dihydroxybenzoate [extracellular space]. DH23t, no gene assigned.

Lysine biosynthesis
- 2,3-Dihydrodipicolinate + H+ + NADH → NAD+ + 2,3,4,5-Tetrahydrodipicolinate in the cytosol. Dihydrodipicolinate reductase (NADH) reversible (EC 1.3.1.26), encoded by bin_38_peg_2181.

NAD Metabolism
- Deamino-NAD+ + H2O → AMP + 2 H+ + Nicotinate D-ribonucleotide in the cytosol. Deamino-NAD+ nucleotidohydrolase (EC 3.6.1.22, 3.6.1.9), encoded by bin_38_peg_901.
- ATP + Deamino-NAD+ + L-Glutamine + H2O → AMP + L-Glutamate + H+ + NAD+ + Diphosphate in the cytosol. Nicotinate-mononucleotide adenylyltransferase (EC 6.3.5.1), encoded by bin_38_peg_659.

Membrane Metabolism
- 5 L Glutamyl L alanine → 5-Oxoproline + L-Alanine in the cytosol. GGLUCT2, no gene assigned.

Putative Transporters
- 4-Aminobutanoate [cytosol] + L-Glutamate [extracellular space] ⇌ 4-Aminobutanoate [extracellular space] + L-Glutamate [cytosol]. 4-aminobutyrate/glutamate antiport, no gene assigned.

Amino acid metabolism: Alanine, Aspartate and Glutamate metabolism
- 2-Oxoglutarate + 2 Reduced ferredoxin + L-Glutamine + 2 H+ → 2 Oxidized ferredoxin + 2 L-Glutamate in the cytosol. Glutamate synthase (ferredoxin), encoded by bin_38_peg_219.

Glutathione metabolism
- 2 Reduced glutathione + Hydrogen peroxide → Oxidized glutathione + 2 H2O in the cytosol. Glutathione peridoxase (EC 1.11.1.9), encoded by bin_38_peg_1457 or bin_38_peg_2648 or bin_38_peg_2952.
- 5-Oxoproline + ATP + 2 H2O → ADP + L-Glutamate + H+ + Phosphate in the cytosol. 5-Oxoproline amidohydrolase (ATP-hydrolysing) (ir) (EC 3.5.2.9), no gene assigned.

Glyoxylate and dicarboxylate metabolism
- (R)-3-Hydroxybutyryl-CoA ⇌ Crotonoyl-CoA + H2O in the cytosol. (3R)-3-Hydroxybutanoyl-CoA hydro-lyase (EC 4.2.1.55), encoded by bin_38_peg_2547.
- Glyoxylate + L-Serine ⇌ Glycine + Hydroxypyruvate in the cytosol. Serine-glyoxilate aminotransferase (EC 2.6.1.45), no gene assigned.

Aromatic Compounds Degradation, Toluene Pathway
- 4-Hydroxy-2-oxohexanoic acid → Propanal + Pyruvate in the cytosol. 4-hydroxy-2-oxopentanoate aldolase(p-xylene) (EC 4.1.2.n4, 4.1.3.39, 4.1.3.43), no gene assigned.

Citrate cycle (TCA cycle)
- Isocitrate + NAD+ ⇌ 2-Oxoglutarate + CO2 + NADH in the cytosol. Isocitrate dehydrogenase (NAD) (EC 1.1.1.286, 1.1.1.41), encoded by bin_38_peg_1991.

Amino acid metabolism: Valine, Leucine and Isoleucine biosynthesis
- (S)-2-Aceto-2-hydroxybutanoate → (R)-3-Hydroxy-3-methyl-2-oxopentanoate in the cytosol. Ketol-acid reductoisomerase, encoded by bin_38_peg_529.
- (R)-3-Hydroxy-3-methyl-2-oxopentanoate + H+ + NADPH → (R)-2,3-Dihydroxy-3-methylpentanoate + NADP+ in the cytosol. Ketol-acid reductoisomerase, (R)-2,3-Dihydroxy-3-methylpentanoate forming, encoded by bin_38_peg_529.

Fatty acid elongation
- Acetyl-CoA + 20 H+ + 7 Malonyl CoA + 14 NADPH → 7 CO2 + 8 CoA + 6 H2O + Hexadecanoate (n-C16:0) + 14 NADP+ in the cytosol. B-ketoacyl synthetase (palmitate, n-C16:0) (EC 2.3.1.41, 2.3.1.85), encoded by bin_38_peg_102.

L-alpha-aminoadipic acid (L-AAA) biosynthesis
- 2-Oxoglutarate + L-Lysine ⇌ L 2 Aminoadipate 6 semialdehyde + L-Glutamate in the cytosol. R00457, no gene assigned.

Alternate Carbon
- D-Mannose ⇌ D-Glucose in the cytosol. Manose epimerase, encoded by bin_38_peg_1904.

Cofactor and Prosthetic Group Biosynthesis, Terpenoid backbone biosynthesis
- 2-C-methyl-D-erythritol 4-phosphate + CTP + H+ → 4-(cytidine 5'-diphospho)-2-C-methyl-D-erythritol + Diphosphate in the cytosol. 2-C-methyl-D-erythritol 4-phosphate cytidylyltransferase, encoded by bin_38_peg_201.

Nicotinate and nicotinamide metabolism
- H+ + Nicotinate + 5-Phospho-alpha-D-ribose 1-diphosphate ⇌ Nicotinate D-ribonucleotide + Diphosphate in the cytosol. NAPRTase (rev) (EC 2.4.2.11), encoded by bin_38_peg_2766.

Other
- H+ + Ammonia ⇌ Ammonium in the cytosol. Ammomnium proton dissociation, spontaneous (no gene).

Redox Metabolism
- Ethanolamine + Reduced FMN + O2 → Acetaldehyde + FMN C17H19N4O9P + Nitrite + 6 H+ in the cytosol. Nitronate Monooxygenase, encoded by bin_38_peg_412.

Biomass and maintenance functions
- ATP + H2O → ADP + H+ + Phosphate in the cytosol. Nucleoside-triphosphatase (ATP) (EC 3.6.1.15, 3.6.1.3, 3.6.1.5, 3.6.1.8, 3.6.3.1, 3.6.3.10, 3.6.3.11, 3.6.3.12, 3.6.3.14, 3.6.3.15, 3.6.3.16, 3.6.3.17, 3.6.3.18, 3.6.3.19, 3.6.3.2, 3.6.3.20, 3.6.3.21, 3.6.3.22, 3.6.3.23, 3.6.3.24, 3.6.3.25, 3.6.3.26, 3.6.3.27, 3.6.3.28, 3.6.3.29, 3.6.3.3, 3.6.3.30, 3.6.3.31, 3.6.3.32, 3.6.3.33, 3.6.3.34, 3.6.3.35, 3.6.3.36, 3.6.3.37, 3.6.3.38, 3.6.3.39, 3.6.3.4, 3.6.3.40, 3.6.3.41, 3.6.3.42, 3.6.3.43, 3.6.3.44, 3.6.3.46, 3.6.3.47, 3.6.3.48, 3.6.3.49, 3.6.3.5, 3.6.3.50, 3.6.3.51, 3.6.3.52, 3.6.3.53, 3.6.3.54, 3.6.3.6, 3.6.3.7, 3.6.3.8, 3.6.3.9, 3.6.4.1, 3.6.4.10, 3.6.4.11, 3.6.4.12, 3.6.4.13, 3.6.4.2, 3.6.4.3, 3.6.4.4, 3.6.4.5, 3.6.4.6, 3.6.4.7, 3.6.4.8, 3.6.4.9), encoded by bin_38_peg_2619 or bin_38_peg_3210.
- ATP + H2O → ADP + H+ + Phosphate in the cytosol. ATP maintenance requirement (EC 3.6.1.15, 3.6.1.3, 3.6.1.5), no gene assigned.

Lysine degradation
- 2 Oxoadipate + Lipoamide + H+ → S-Glutaryldihydrolipoamide + CO2 in the cytosol. OGDE1, encoded by bin_38_peg_2632.

D-Arginine and D-ornithine metabolism
- Ornithine → D-Ornithine in the cytosol. ORNR, no gene assigned.

Gluconeogenesis
- H+ + Lipoamide + Pyruvate → S-Acetyldihydrolipoamide + CO2 in the cytosol. Pyruvate dehydrogenase (lipoamide) (EC 1.2.4.1), encoded by bin_38_peg_942.
- S-Acetyldihydrolipoamide + CoA ⇌ Acetyl-CoA + Dihydrolipoamide in the cytosol. Pyruvate dehydrogenase (dihydrolipoamide) reversible (EC 2.3.1.12, 2.3.1.168), encoded by bin_38_peg_1046.

Phenylalanine metabolism
- H2O + O2 + Phenethylamine → Hydrogen peroxide + Ammonium + Phenylacetaldehyde in the cytosol. Phenethylamine oxidase (EC 1.4.3.21, 1.4.3.22, 1.4.3.4, 1.4.3.6), no gene assigned.
- FAD + H2O + D-phenylalanine + 2 H+ → FADH2 + Ammonium + Phenylpyruvate in the cytosol. D Amino acid dehydrogenase  phe D, encoded by bin_38_peg_1748.

Aromatic Compounds Degradation, Phenylacetyl CoA Catabolom
- H2O + Phenethylamine + Pyrroloquinoline-quinone → Ammonium + Phenylacetaldehyde + Reduced pyrroloquinoline-quinone in the periplasm. Phenethylamine pqq  oxidoreductase  deaminating, no gene assigned.

Glyoxylate Biosynthesis
- L 1 Pyrroline 3 hydroxy 5 carboxylate + H2O + H+ ⇌ L 4 Hydroxyglutamate semialdehyde in the cytosol. PHCHGS, no gene assigned.

Aromatic Compounds Degradation, Homogentisate pathway
- O2 + L-Phenylalanine + Tetrahydromonapterin → Dihydromonapterin + H2O + L-Tyrosine in the cytosol. L Phenylalanine tetrahydrobiopterinoxygen oxidoreductase  Tetrahydromonapterin, encoded by bin_38_peg_1430.

Inorganic polyphosphates metabolism
- 47 GDP + Polyphosphate 50 → 47 GTP + Inorganic triphosphate in the cytosol. Polyphosphate utilization  GDP dependent, encoded by bin_38_peg_1985.
- 47 ATP + Inorganic triphosphate ⇌ 47 ADP + Polyphosphate 50 in the cytosol. Polyphosphate kinase  PolyP synthesis, encoded by bin_38_peg_1985.

Translation
- Alpha-D-Ribose 5-phosphate + Uracil → H2O + Pseudouridine 5 phosphate in the cytosol. Pseudouridylate synthase, encoded by bin_38_peg_2083.

Vitamin B6 metabolism
- O2 + Pyridoxine → Hydrogen peroxide + Pyridoxal in the cytosol. Pyridoxine oxidase (EC 1.1.3.12, 1.4.3.5), encoded by bin_38_peg_813.

Pyridoxine Metabolism
- 2 Hydrogen peroxide + Pyridoxamine → 2 H2O + Ammonium + 0.5 O2 + Pyridoxal in the cytosol. Pyridoxal oxidase (EC 1.4.3.5), encoded by bin_38_peg_813.

PEP-dependent transporter
- Phosphoenolpyruvate [cytosol] + D-Sorbitol [extracellular space] → Pyruvate [cytosol] + D-Sorbitol 6-phosphate [cytosol]. D-sorbitol transport via PEP:Pyr PTS, encoded by bin_38_peg_2066.

Glycogen and sucrose metabolism
- H2O + Sucrose 6-phosphate → Phosphate + Sucrose in the cytosol. Sucrose-phosphate phosphatase (EC 3.1.3.24), no gene assigned.

Phosphate and sulfur
- 3 H2O + Hydrogen sulfide + 3 NADP+ ⇌ 5 H+ + 3 NADPH + Sulfite in the cytosol. Sulfite reductase  NADPH2 (EC 1.8.1.2), encoded by bin_38_peg_650 or bin_38_peg_651.